A KEGG organism pathway
Organism: Corynebacterium aurimucosum (Prokaryotes > Bacteria > Actinomycetota > Corynebacterium)
The steps and any description are KEGG's general ones. This genome's genes are matched to them by orthology.

## Reaction sequence 1
(1) Pyruvate => (S)-2-Acetolactate. (S)-2-Acetolactate + CO2 <=> 2 Pyruvate (R00226, EC 2.2.1.6). Catalysed by acetolactate synthase I/II/III large subunit: ilvG (cauri_0652), ilvB (cauri_1130); acetolactate synthase I/III small subunit: ilvN (cauri_1131).
(2) (S)-2-Acetolactate <=> 3-Hydroxy-3-methyl-2-oxobutanoic acid (R05071, EC 1.1.1.86). Catalysed by ketol-acid reductoisomerase: ilvC (cauri_1132).
(3) 3-Hydroxy-3-methyl-2-oxobutanoic acid => (R)-2,3-Dihydroxy-3-methylbutanoate. (R)-2,3-Dihydroxy-3-methylbutanoate + NADP+ <=> 3-Hydroxy-3-methyl-2-oxobutanoic acid + NADPH + H+ (R04440, EC 1.1.1.86). Catalysed by ketol-acid reductoisomerase: ilvC.
Alternative to steps 2-3: (S)-2-Acetolactate => (R)-2,3-Dihydroxy-3-methylbutanoate. (R)-2,3-Dihydroxy-3-methylbutanoate + NADP+ <=> (S)-2-Acetolactate + NADPH + H+ (R04439, EC 1.1.1.86). Catalysed by ketol-acid reductoisomerase: ilvC.
(4) (R)-2,3-Dihydroxy-3-methylbutanoate => 3-Methyl-2-oxobutanoic acid. (R)-2,3-Dihydroxy-3-methylbutanoate <=> 3-Methyl-2-oxobutanoic acid + H2O (R04441, EC 4.2.1.9). Catalysed by dihydroxy-acid dehydratase: ilvD (cauri_1128).
(5) 3-Methyl-2-oxobutanoic acid <=> L-Valine. L-Valine + 2-Oxoglutarate <=> 3-Methyl-2-oxobutanoic acid + L-Glutamate (R01214, EC 2.6.1.42). Catalysed by branched-chain amino acid aminotransferase: ilvE (cauri_1706).
(6) New starting compound: 2-Oxobutanoate => (S)-2-Aceto-2-hydroxybutanoate. Pyruvate + 2-Oxobutanoate <=> (S)-2-Aceto-2-hydroxybutanoate + CO2 (R08648, EC 2.2.1.6). Catalysed by acetolactate synthase I/II/III large subunit: ilvG, ilvB; acetolactate synthase I/III small subunit: ilvN.
(7) (S)-2-Aceto-2-hydroxybutanoate <=> (R)-3-Hydroxy-3-methyl-2-oxopentanoate (R05069, EC 1.1.1.86). Catalysed by ketol-acid reductoisomerase: ilvC.
(8) (R)-3-Hydroxy-3-methyl-2-oxopentanoate => (R)-2,3-Dihydroxy-3-methylpentanoate. (R)-2,3-Dihydroxy-3-methylpentanoate + NADP+ <=> (R)-3-Hydroxy-3-methyl-2-oxopentanoate + NADPH + H+ (R05068, EC 1.1.1.86). Catalysed by ketol-acid reductoisomerase: ilvC.
(9) (R)-2,3-Dihydroxy-3-methylpentanoate => (S)-3-Methyl-2-oxopentanoic acid. (R)-2,3-Dihydroxy-3-methylpentanoate <=> (S)-3-Methyl-2-oxopentanoic acid + H2O (R05070, EC 4.2.1.9). Catalysed by dihydroxy-acid dehydratase: ilvD.
(10) (S)-3-Methyl-2-oxopentanoic acid <=> L-Isoleucine. L-Isoleucine + 2-Oxoglutarate <=> (S)-3-Methyl-2-oxopentanoic acid + L-Glutamate (R02199, EC 2.6.1.42). Catalysed by branched-chain amino acid aminotransferase: ilvE.

## Reaction sequence 2
(1) Oxaloacetate + Acetyl-CoA => Citrate. Citrate + CoA <=> Acetyl-CoA + H2O + Oxaloacetate (R00351, EC 2.3.3.1, 2.3.3.5). Catalysed by citrate synthase: gltA (cauri_0767); 2-methylcitrate synthase: prpC (cauri_0544).
(2) Citrate => Isocitrate. Citrate <=> cis-Aconitate + H2O (R01325, EC 4.2.1.3). Catalysed by aconitate hydratase: acn (cauri_1236). Then: Isocitrate <=> cis-Aconitate + H2O (R01900, EC 4.2.1.3). Catalysed by aconitate hydratase: acn. Alternatively: Citrate <=> Isocitrate (R01324, EC 4.2.1.3). Catalysed by aconitate hydratase: acn.
(3) Isocitrate => 2-Oxoglutarate. Isocitrate + NADP+ <=> Oxalosuccinate + NADPH + H+ (R01899, EC 1.1.1.42). Catalysed by isocitrate dehydrogenase: icd (cauri_0526). Then: Oxalosuccinate <=> 2-Oxoglutarate + CO2 (R00268, EC 1.1.1.42). Catalysed by isocitrate dehydrogenase: icd. Alternatively: Isocitrate + NADP+ <=> 2-Oxoglutarate + CO2 + NADPH + H+ (R00267, EC 1.1.1.42). Catalysed by isocitrate dehydrogenase: icd.

## Reaction sequence 3
(1) L-Glutamate => N-Acetyl-L-glutamate. Acetyl-CoA + L-Glutamate <=> CoA + N-Acetyl-L-glutamate (R00259, EC 2.3.1.1). Catalysed by glutamate N-acetyltransferase / amino-acid N-acetyltransferase: argJ (cauri_1351); N-acetylglutamate synthase: cauri_2277.
(2) N-Acetyl-L-glutamate => N-Acetyl-L-glutamate 5-phosphate. ATP + N-Acetyl-L-glutamate <=> ADP + N-Acetyl-L-glutamate 5-phosphate (R02649, EC 2.7.2.8). Catalysed by acetylglutamate kinase: argB (cauri_1350).
(3) N-Acetyl-L-glutamate 5-phosphate => N-Acetyl-L-glutamate 5-semialdehyde. N-Acetyl-L-glutamate 5-semialdehyde + Orthophosphate + NADP+ <=> N-Acetyl-L-glutamate 5-phosphate + NADPH + H+ (R03443, EC 1.2.1.38). Catalysed by N-acetyl-gamma-glutamyl-phosphate reductase: argC (cauri_1352).
(4) N-Acetyl-L-glutamate 5-semialdehyde => N-Acetylornithine. N-Acetylornithine + 2-Oxoglutarate <=> N-Acetyl-L-glutamate 5-semialdehyde + L-Glutamate (R02283, EC 2.6.1.11). Catalysed by acetylornithine/N-succinyldiaminopimelate aminotransferase: argD (cauri_1349).
(5) N-Acetylornithine => L-Ornithine. N-Acetylornithine + L-Glutamate <=> L-Ornithine + N-Acetyl-L-glutamate (R02282, EC 2.3.1.35). Catalysed by glutamate N-acetyltransferase / amino-acid N-acetyltransferase: argJ.

## Reaction sequence 4
(1) 3-Methyl-2-oxobutanoic acid + Acetyl-CoA => alpha-Isopropylmalate. alpha-Isopropylmalate + CoA <=> Acetyl-CoA + 3-Methyl-2-oxobutanoic acid + H2O (R01213, EC 2.3.3.13). Catalysed by 2-isopropylmalate synthase: leuA (cauri_0182).
(2) alpha-Isopropylmalate => (2R,3S)-3-Isopropylmalate. alpha-Isopropylmalate <=> 2-Isopropylmaleate + H2O (R03968, EC 4.2.1.33). Catalysed by 3-isopropylmalate/(R)-2-methylmalate dehydratase large subunit: leuC (cauri_1155); 3-isopropylmalate/(R)-2-methylmalate dehydratase small subunit: leuD (cauri_1156). Then: (2R,3S)-3-Isopropylmalate <=> 2-Isopropylmaleate + H2O (R04001, EC 4.2.1.33). Catalysed by 3-isopropylmalate/(R)-2-methylmalate dehydratase large subunit: leuC; 3-isopropylmalate/(R)-2-methylmalate dehydratase small subunit: leuD.
(3) (2R,3S)-3-Isopropylmalate => 4-Methyl-2-oxopentanoate. (2R,3S)-3-Isopropylmalate + NAD+ <=> (2S)-2-Isopropyl-3-oxosuccinate + NADH + H+ (R04426, EC 1.1.1.85). Catalysed by 3-isopropylmalate dehydrogenase: leuB (cauri_1136). Then: 4-Methyl-2-oxopentanoate + CO2 <=> (2S)-2-Isopropyl-3-oxosuccinate (R01652). Non-enzymatic.

## Reaction sequence 5 (genes listed for only part of it)
(1) Pyruvate => (R)-2-Methylmalate. Reaction R07399. No gene is listed for this step.
(2) (R)-2-Methylmalate => 2-Methylmaleate. (R)-2-Methylmalate <=> 2-Methylmaleate + H2O (R03896, EC 4.2.1.35). Catalysed by 3-isopropylmalate/(R)-2-methylmalate dehydratase large subunit: leuC; 3-isopropylmalate/(R)-2-methylmalate dehydratase small subunit: leuD.
(3) 2-Methylmaleate => D-erythro-3-Methylmalate. 2-Methylmaleate + H2O <=> D-erythro-3-Methylmalate (R03898, EC 4.2.1.35). Catalysed by 3-isopropylmalate/(R)-2-methylmalate dehydratase large subunit: leuC; 3-isopropylmalate/(R)-2-methylmalate dehydratase small subunit: leuD.
(4) D-erythro-3-Methylmalate => 2-Oxobutanoate. 2-Oxobutanoate + CO2 + NADH + H+ <=> D-erythro-3-Methylmalate + NAD+ (R00994, EC 1.1.1.85). Catalysed by 3-isopropylmalate dehydrogenase: leuB.

## Further reactions
L-Aspartate => 4-Phospho-L-aspartate. ATP + L-Aspartate <=> ADP + 4-Phospho-L-aspartate (R00480, EC 2.7.2.4). Catalysed by aspartate kinase: lysC (cauri_0185).
4-Phospho-L-aspartate => L-Aspartate 4-semialdehyde. L-Aspartate 4-semialdehyde + Orthophosphate + NADP+ <=> 4-Phospho-L-aspartate + NADPH + H+ (R02291, EC 1.2.1.11). Catalysed by aspartate-semialdehyde dehydrogenase: asd (cauri_0186).
2-Oxoglutarate <=> L-Glutamate. L-Alanine + 2-Oxoglutarate <=> Pyruvate + L-Glutamate (R00258, EC 2.6.1.2). Catalysed by alanine-synthesizing transaminase: alaT (cauri_2342).
2-Oxoglutarate => Succinyl-CoA. 2-Oxoglutarate + CoA + NAD+ <=> Succinyl-CoA + CO2 + NADH + H+ (R08549, EC 1.2.1.105). Catalysed by dihydrolipoyl dehydrogenase: lpd (cauri_0254); multifunctional 2-oxoglutarate metabolism enzyme: sucA (cauri_1009).
2-Oxoadipate => Glutaryl-CoA. 2-Oxoadipate + CoA + NAD+ <=> Glutaryl-CoA + CO2 + NADH + H+ (R01933, EC 1.2.1.-). Catalysed by dihydrolipoyl dehydrogenase: lpd.
Pyruvate => Acetyl-CoA. Pyruvate + CoA + NAD+ <=> Acetyl-CoA + CO2 + NADH + H+ (R00209, EC 1.2.1.104). Catalysed by pyruvate dehydrogenase E1 component: aceE (cauri_1750); dihydrolipoyl dehydrogenase: lpd; pyruvate dehydrogenase E2 component (dihydrolipoyllysine-residue acetyltransferase): sucB (cauri_1711).
(S)-2-Acetolactate => (R)-Acetoin. (S)-2-Acetolactate <=> (R)-Acetoin + CO2 (R02948, EC 4.1.1.5). Catalysed by acetolactate decarboxylase: alsD (cauri_0574).
3-Methyl-2-oxobutanoic acid => 2-Methylpropanoyl-CoA. 3-Methyl-2-oxobutanoic acid + CoA + NAD+ <=> 2-Methylpropanoyl-CoA + CO2 + NADH + H+ (R01210, EC 1.2.1.25). Catalysed by dihydrolipoyl dehydrogenase: lpd.
2-Oxobutanoate <=> (S)-2-Aminobutanoate. (S)-2-Aminobutanoate + 2-Oxoglutarate <=> 2-Oxobutanoate + L-Glutamate (R10991, EC 2.6.1.42). Catalysed by branched-chain amino acid aminotransferase: ilvE.
(S)-3-Methyl-2-oxopentanoic acid => (S)-2-Methylbutanoyl-CoA. (S)-3-Methyl-2-oxopentanoic acid + CoA + NAD+ <=> (S)-2-Methylbutanoyl-CoA + CO2 + NADH + H+ (R03171, EC 1.2.1.25). Catalysed by dihydrolipoyl dehydrogenase: lpd.
alpha-Isopropylmalate => (2R,3S)-3-Isopropylmalate. (2R,3S)-3-Isopropylmalate <=> alpha-Isopropylmalate (R10170, EC 4.2.1.33). Catalysed by 3-isopropylmalate/(R)-2-methylmalate dehydratase large subunit: leuC; 3-isopropylmalate/(R)-2-methylmalate dehydratase small subunit: leuD.
(2R,3S)-3-Isopropylmalate => 4-Methyl-2-oxopentanoate. (2R,3S)-3-Isopropylmalate + NAD+ <=> 4-Methyl-2-oxopentanoate + CO2 + NADH + H+ (R10052, EC 1.1.1.85). Catalysed by 3-isopropylmalate dehydrogenase: leuB.
4-Methyl-2-oxopentanoate <=> L-Leucine. L-Leucine + 2-Oxoglutarate <=> 4-Methyl-2-oxopentanoate + L-Glutamate (R01090, EC 2.6.1.42). Catalysed by branched-chain amino acid aminotransferase: ilvE.
4-Methyl-2-oxopentanoate => 3-Methylbutanoyl-CoA. 4-Methyl-2-oxopentanoate + CoA + NAD+ <=> 3-Methylbutanoyl-CoA + CO2 + NADH + H+ (R01651, EC 1.2.1.25). Catalysed by dihydrolipoyl dehydrogenase: lpd.
2-(2'-Methylthio)ethylmalic acid <=> 3-(2'-Methylthio)ethylmalic acid (R08620, EC 4.2.1.170). Catalysed by 3-isopropylmalate/(R)-2-methylmalate dehydratase large subunit: leuC.
Links 2-Oxo-5-methylthiopentanoic acid and Homomethionine. 2-Oxo-5-methylthiopentanoic acid + L-Amino acid <=> Homomethionine + 2-Oxo acid (R08622, EC 2.6.1.-). Catalysed by branched-chain amino acid aminotransferase: ilvE.
2-(3'-Methylthio)propylmalic acid <=> 3-(3'-Methylthio)propylmalic acid (R08624, EC 4.2.1.170). Catalysed by 3-isopropylmalate/(R)-2-methylmalate dehydratase large subunit: leuC.
Links 2-Oxo-6-methylthiohexanoic acid and Dihomomethionine. 2-Oxo-6-methylthiohexanoic acid + L-Amino acid <=> Dihomomethionine + 2-Oxo acid (R08626, EC 2.6.1.-). Catalysed by branched-chain amino acid aminotransferase: ilvE.
2-(4'-Methylthio)butylmalic acid <=> 3-(4'-Methylthio)butylmalic acid (R08628, EC 4.2.1.170). Catalysed by 3-isopropylmalate/(R)-2-methylmalate dehydratase large subunit: leuC.
2-(5'-Methylthio)pentylmalic acid <=> 3-(5'-Methylthio)pentylmalic acid (R08634, EC 4.2.1.170). Catalysed by 3-isopropylmalate/(R)-2-methylmalate dehydratase large subunit: leuC.
2-(6'-Methylthio)hexylmalic acid <=> 3-(6'-Methylthio)hexylmalic acid (R08641, EC 4.2.1.170). Catalysed by 3-isopropylmalate/(R)-2-methylmalate dehydratase large subunit: leuC.
2-(7'-Methylthio)heptylmalic acid <=> 3-(7'-Methylthio)heptylmalic acid (R08645, EC 4.2.1.170). Catalysed by 3-isopropylmalate/(R)-2-methylmalate dehydratase large subunit: leuC.

This pathway is 2-Oxocarboxylic acid metabolism - Corynebacterium aurimucosum.
KEGG pathway car01210
Class: Pathway map

2-Oxocarboxylic acids, also called 2-oxo acids and alpha-keto acids, are the most elementary set of metabolites that includes pyruvate (2-oxopropanoate), 2-oxobutanoate, oxaloacetate (2-oxosuccinate) and 2-oxoglutarate. This diagram illustrates the architecture of chain extension and modification reaction modules for 2-oxocarboxylic acids. The chain extension module RM001 is a tricarboxylic pathway where acetyl-CoA derived carbon is used to extend the chain length by one. The chain modification modules RM002 (including RM032) and RM033, together with a reductive amination step (RC00006 or RC00036), generate basic and branched-chain amino acids, respectively. The modification module RM030 is used in the biosynthesis of glucosinolates, a class of plant secondary metabolites, for conversion to oxime followed by addition of thio-glucose moiety. Furthermore, the chain extension from 2-oxoadipate to 2-oxosuberate is followed by coenzyme B biosynthesis in methonogenic archaea.

## Modules complete in this genome
Valine/isoleucine biosynthesis, pyruvate => valine / 2-oxobutanoate => isoleucine (M00019)
Ornithine biosynthesis, glutamate => ornithine (M00028)
Citrate cycle, first carbon oxidation, oxaloacetate => 2-oxoglutarate (M00010)
Citrate cycle, second carbon oxidation, 2-oxoglutarate => oxaloacetate (M00011)
Leucine biosynthesis, 2-oxoisovalerate => 2-oxoisocaproate (M00432)
Pyruvate oxidation, pyruvate => acetyl-CoA (M00307)

## Related pathways
Citrate cycle (TCA cycle); Arginine biosynthesis; Alanine, aspartate and glutamate metabolism; Glycine, serine and threonine metabolism; Cysteine and methionine metabolism; Valine, leucine and isoleucine biosynthesis; Lysine biosynthesis; Lysine degradation; Pyruvate metabolism; Propanoate metabolism; Methane metabolism
